Cardiolipin Biosynthesis CL(10:0/12:0/i-12:0/13:0) (SMP0176755, PW178447)

Organism: Homo sapiens
Category: Metabolic

Description
Cardiolipin (CL) is an important component of the inner mitochondrial membrane where it constitutes about 20% of the total lipid composition. It is essential for the optimal function of numerous enzymes that are involved in mitochondrial energy metabolism (Wikipedia). Cardiolipin biosynthesis occurs mainly in the mitochondria, but there also exists an alternative synthesis route for CDP-diacylglycerol that takes place in the endoplasmic reticulum. This second route may supplement this pathway. All membrane-localized enzymes are coloured dark green in the image. First, dihydroxyacetone phosphate (or glycerone phosphate) from glycolysis is used by the cytosolic enzyme glycerol-3-phosphate dehydrogenase [NAD(+)] to synthesize sn-glycerol 3-phosphate. Second, the mitochondrial outer membrane enzyme glycerol-3-phosphate acyltransferase esterifies an acyl-group to the sn-1 position of sn-glycerol 3-phosphate to form 1-acyl-sn-glycerol 3-phosphate (lysophosphatidic acid or LPA). Third, the enzyme 1-acyl-sn-glycerol-3-phosphate acyltransferase converts LPA into phosphatidic acid (PA or 1,2-diacyl-sn-glycerol 3-phosphate) by esterifying an acyl-group to the sn-2 position of the glycerol backbone. PA is then transferred to the inner mitochondrial membrane to continue cardiolipin synthesis. Fourth, magnesium-dependent phosphatidate cytidylyltransferase catalyzes the conversion of PA into CDP-diacylglycerol. Fifth, CDP-diacylglycerol--glycerol-3-phosphate 3-phosphatidyltransferase synthesizes phosphatidylglycerophosphate (PGP). Sixth, phosphatidylglycerophosphatase and protein-tyrosine phosphatase dephosphorylates PGP to form phosphatidylglycerol (PG). Last, cardiolipin synthase catalyzes the synthesis of cardiolipin by transferring a phosphatidyl group from a second CDP-diacylglycerol to PG. It requires a divalent metal cation cofactor.

Reactions among these elements
1. Dihydroxyacetone phosphate + NADH => Glycerol 3-phosphate + NAD; catalysed by Glycerol-3-phosphate dehydrogenase [NAD(+)], cytoplasmic (GPD1)
2. Decanoyl-CoA + Glycerol 3-phosphate => Coenzyme A + LysoPA(10:0/0:0); catalysed by Glycerol-3-phosphate acyltransferase (GPAM), glycerol-3-phosphate acyltransferase
3. LysoPA(10:0/0:0) + Lauroyl-CoA => Coenzyme A + PA(10:0/12:0); catalysed by 1-Acyl-sn-glycerol-3-phosphate acyltransferase epsilon

Proteins
Glycerol-3-phosphate dehydrogenase [NAD(+)], cytoplasmic (GPD1, P21695); 1-Acyl-sn-glycerol-3-phosphate acyltransferase epsilon (AGPAT5, Q9NUQ2); Phosphatidate cytidylyltransferase 2 (CDS2, O95674); CDP-diacylglycerol--glycerol-3-phosphate 3-phosphatidyltransferase, mitochondrial (PGS1, Q32NB8); Phosphatidylglycerophosphatase and protein-tyrosine phosphatase 1 (PTPMT1, Q8WUK0); Cardiolipin synthase (CRLS1, Q9UJA2); Glycerol-3-phosphate acyltransferase

Genes in the diagram
GPAM

Metabolites
CDP-DG(10:0/12:0); Coenzyme A; Cytidine monophosphate; Cytidine triphosphate; Decanoyl-CoA; Dihydroxyacetone phosphate; Glycerol 3-phosphate; Hydrogen Ion; Lauroyl-CoA; LysoPA(10:0/0:0); NAD; NADH; PA(10:0/12:0); PG(16:0/16:0); PGP(10:0/12:0); Phosphate; Pyrophosphate; Water

References
PMID 16678169, PMID 21173190, PMID 22409430, PMID 18238778, PMID 24549054, PMID 7772607, PMID 14702039, PMID 17974005